AGORA2 Escherichia coli DEC10D: Starch and sucrose metabolism
Organism: Escherichia coli DEC10D
23 reactions and 32 genes.

- cellobiose + Water <=> 2 beta D-glucose in the cytosol. 1,4-beta-D-Glucan glucohydrolase, reversible (EC 3.2.1.21), encoded by BE96_RS14285. MetaNetX MNXR14507.
- ATP + cellobiose => 6-Phospho-beta-D-glucosyl-(1,4)-D-glucose + ADP + proton in the cytosol. beta-glucoside kinase, cellobiose kinase, encoded by BE96_RS07470 or WP_001116556.1. MetaNetX MNXR26477.
- ADP alpha-D-glucoside(2-) => ADP + Glycogen + proton in the cytosol. glycogen synthase (ADPGlc) (EC 2.4.1.21), encoded by BE96_RS24060. MetaNetX MNXR80378.
- Glycogen + hydrogenphosphate => D-Glucose 1-phosphate in the cytosol. glycogen phosphorylase, encoded by BE96_RS24130 or WP_000081909.1. MetaNetX MNXR93939.
- 3-Phospho-D-glyceroyl phosphate + D-Glucose 1-phosphate => 3-Phospho-D-glycerate + Alpha-D-Glucose 1,6-bisphosphate in the cytosol. 3 phospho D glyceroyl phosphate alpha D glucose 1 phosphate 6 phosphotransferase, encoded by BE96_RS22365.
- 2 D-Glucose 1-phosphate + proton => Alpha-D-Glucose 1,6-bisphosphate + D-glucose in the cytosol. D Glucose 1 phosphate D glucose 1 phosphate 6 phosphotransferase irreversible, encoded by WP_001296796.1.
- Maltose + hydrogenphosphate <=> beta D-Glucose 1-phosphate + D-glucose in the cytosol. Maltose phosphorylase (EC 2.4.1.8), encoded by BE96_RS08860 and BE96_RS08860. MetaNetX MNXR93724.
- hydrogenphosphate + Trehalose <=> beta D-Glucose 1-phosphate + D-glucose in the cytosol. alpha,alpha-Trehalose:orthophosphate beta-D-glucosyltransferase (EC 2.4.1.64), encoded by BE96_RS08860 and BE96_RS08860. MetaNetX MNXR93767.
- 2 Sucrose <=> 1F-beta-D-Fructosylsucrose + D-glucose in the cytosol. Sucrose:sucrose 1F-beta-D-fructosyltransferase, encoded by WP_001297200.1 or BE96_RS05700.
- maltopentaose + hydrogenphosphate <=> D-Glucose 1-phosphate + Maltotetraose in the cytosol. Maltodextrin phosphorylase (maltopentaose) (EC 2.4.1.1), encoded by BE96_RS24130 or WP_000081909.1. MetaNetX MNXR83380.
- Maltohexaose + hydrogenphosphate <=> D-Glucose 1-phosphate + maltopentaose in the cytosol. Maltodextrin phosphorylase (maltohexaose) (EC 2.4.1.1), encoded by WP_000081909.1 or BE96_RS24130. MetaNetX MNXR39735.
- maltoheptaose + hydrogenphosphate <=> D-Glucose 1-phosphate + Maltohexaose in the cytosol. Maltodextrin phosphorylase (maltoheptaose) (EC 2.4.1.1), encoded by BE96_RS24130 or WP_000081909.1. MetaNetX MNXR39736.
- Maltose + Maltohexaose => D-glucose + maltoheptaose in the cytosol. Amylomaltase (maltohexaose) (EC 2.4.1.25), encoded by BE96_RS24135. MetaNetX MNXR94166.
- Maltose + maltopentaose => D-glucose + Maltohexaose in the cytosol. Amylomaltase (maltopentaose) (EC 2.4.1.25), encoded by BE96_RS24135. MetaNetX MNXR94165.
- Maltose + Maltotetraose => D-glucose + maltopentaose in the cytosol. Amylomaltase (maltotetraose) (EC 2.4.1.25), encoded by BE96_RS24135. MetaNetX MNXR94164.
- Water + Maltose 6-phosphate => D-Glucose 6-phosphate + D-glucose in the cytosol. maltose-6-phosphate hydrolase (EC 3.2.1.122), no gene assigned. MetaNetX MNXR93691.
- D-Glucose 6-phosphate + UDPglucose => proton + alpha,alpha-Trehalose 6-phosphate + UDP in the cytosol. alpha,alpha-trehalose-phosphate synthase (UDP-forming) (EC 2.4.1.15), encoded by BE96_RS29465. MetaNetX MNXR69996.
- Water + alpha,alpha-Trehalose 6-phosphate => D-Glucose 6-phosphate + D-glucose in the cytosol. trehalose-6-phosphate hydrolase (EC 3.2.1.93), encoded by BE96_RS26430. MetaNetX MNXR93690.
- Trehalose <=> Maltose in the cytosol. maltose trehalose isomerase (EC 5.4.99.16), encoded by WP_000073248.1 or BE96_RS19145. MetaNetX MNXR3648.
- Maltose + maltotriose => D-glucose + Maltotetraose in the cytosol. Amylomaltase (maltotriose) (EC 2.4.1.25), encoded by BE96_RS24135. MetaNetX MNXR94163.
- Water + Maltose => 2 D-glucose in the cytosol. Alpha-Glucosidase (EC 3.2.1.20), encoded by WP_000380847.1 or BE96_RS02250 or (BE96_RS04125 or WP_001428164.1 or BE96_RS12340 or WP_000648966.1 or BE96_RS12345 or WP_001342232.1). KEGG R00028; MetaNetX MNXR101350.
- Acetyl-CoA + Maltose <=> Acetyl-maltose + Coenzyme A in the cytosol. maltose O-acetyltransferase (EC 2.3.1.79), encoded by BE96_RS02550 or WP_000102564.1. MetaNetX MNXR3392.
- Water + Trehalose => 2 D-glucose in the cytosol. Alpha, Alpha-Trehalase (EC 3.2.1.28), encoded by (BE96_RS08205 or WP_000841709.1 or WP_000934218.1) or BE96_RS21725 or (BE96_RS10830 or WP_000945880.1). KEGG R06103; MetaNetX MNXR95163.

Genes: BE96_RS24135, BE96_RS14285, BE96_RS07470, WP_001116556.1, BE96_RS22365, WP_001296796.1, BE96_RS24130, WP_000081909.1, BE96_RS24060, WP_000380847.1, BE96_RS02250, BE96_RS04125, WP_001428164.1, BE96_RS12340, WP_000648966.1, BE96_RS12345, WP_001342232.1, BE96_RS02550, WP_000102564.1, BE96_RS08860, WP_000073248.1, BE96_RS19145, WP_001297200.1, BE96_RS05700, BE96_RS26430, BE96_RS29465, BE96_RS08205, WP_000841709.1, WP_000934218.1, BE96_RS21725, BE96_RS10830, WP_000945880.1